Organism: Bos taurus
Category: Metabolite Pathway / Metabolic
Propagated by homology from SMP0034860

## Reactions among these elements
1. Dihydroxyacetone phosphate + NADH => Glycerol 3-phosphate + NAD; enzyme: Glycerol-3-phosphate dehydrogenase [NAD(+)], cytoplasmic (GPD1)
2. Meadoyl-CoA + Glycerol 3-phosphate => Coenzyme A + LysoPA(20:3(5Z,8Z,11Z)/0:0); enzyme: Glycerol-3-phosphate acyltransferase (GNPAT)
3. LysoPA(20:3(5Z,8Z,11Z)/0:0) + Pentadecanoyl-CoA => Coenzyme A + PA(20:3(5Z,8Z,11Z)/15:0); enzyme: 1-Acyl-sn-glycerol-3-phosphate acyltransferase
4. PA(20:3(5Z,8Z,11Z)/15:0) + Water => DG(20:3(5Z,8Z,11Z)/15:0/0:0) + Phosphate; enzyme: Phosphatidate phosphatase
5. DG(20:3(5Z,8Z,11Z)/15:0/0:0) + Eicosadienoyl-CoA => TG(20:3(5Z,8Z,11Z)/15:0/20:2(11Z,14Z)) + Coenzyme A; enzyme: Diacylglycerol O-acyltransferase

## Proteins
Glycerol-3-phosphate dehydrogenase [NAD(+)], cytoplasmic (GPD1, Q5EA88)

## Metabolites
Coenzyme A; DG(20:3(5Z,8Z,11Z)/15:0/0:0); Dihydroxyacetone phosphate; Eicosadienoyl-CoA; Glycerol 3-phosphate; Hydrogen Ion; LysoPA(20:3(5Z,8Z,11Z)/0:0); Meadoyl-CoA; NAD; NADH; PA(20:3(5Z,8Z,11Z)/15:0); Pentadecanoyl-CoA; Phosphate; TG(20:3(5Z,8Z,11Z)/15:0/20:2(11Z,14Z)); Water

## Description
A triglyceride (TG, triacylglycerol, TAG, or triacylglyceride) is an ester derived from glycerol and three fatty acids. Triglycerides are the main constituents of body fat in humans and other animals, as well as vegetable fat. They are also present in the blood to enable the bidirectional transference of adipose fat and blood glucose from the liver, and are a major component of human skin oils. (Wikipedia) De novo biosynthesis of triglycerides is also known as the phosphatidic acid pathway, and it is mainly associated with the liver and adipose tissue. All membrane-localized enzymes are coloured dark green in the image. First, dihydroxyacetone phosphate (or glycerone phosphate) from glycolysis is used by the cytosolic enzyme glycerol-3-phosphate dehydrogenase [NAD(+)] to synthesize sn-glycerol 3-phosphate. Second, the mitochondrial outer membrane enzyme glycerol-3-phosphate acyltransferase esterifies an acyl-group to the sn-1 position of sn-glycerol 3-phosphate to form 1-acyl-sn-glycerol 3-phosphate (lysophosphatidic acid or LPA). The next three steps are localized to the endoplasmic reticulum membrane. The enzyme 1-acyl-sn-glycerol-3-phosphate acyltransferase converts LPA into phosphatidic acid (1,2-diacyl-sn-glycerol 3-phosphate) by esterifying an acyl-group to the sn-2 position of the glycerol backbone. Next, magnesium-dependent phosphatidate phosphatase catalyzes the conversion of phosphatidic acid into diacylglycerol. Last, the enzyme diacylglycerol O-acyltransferase synthesizes triacylglycerol from diacylglycerol and a fatty acyl-CoA.

## References
PMID 16305752, PMID 16276094, PMID 11860120, PMID 19393038, PMID 11827942, PMID 12077321

Pathway: De Novo Triacylglycerol Biosynthesis TG(20:3(5Z,8Z,11Z)/15:0/20:2(11Z,14Z)) (SMP0160436, PW162105)